Transport, periplasmatic in Pseudomonas fluorescens NCIMB 11764 (part 1 of 2)
Subsystem of AGORA2 Pseudomonas fluorescens NCIMB 11764, a genome-scale metabolic model of Pseudomonas fluorescens NCIMB 11764, version 2.01. It holds 369 reactions.
Reactions are grouped by the subsystem they have in other AGORA2 strains.

reaction | equation | compartment | EC | gene rule | PMID
1,5-Diaminopentane diffusion extracellular to periplasm | 1,5-Diaminopentane [extracellular] ⇌ 1,5-Diaminopentane [periplasm] | several | - | - | -
1,5-Diaminopentane (cadaverine) export, periplasmatic | 1,5-Diaminopentane [cytoplasm] → 1,5-Diaminopentane [periplasm] | several | - | - | -
2-Dehydro-3-deoxy-D-gluconate diffusion extracellular to periplasm | 2-Dehydro-3-deoxy-D-gluconate [extracellular] ⇌ 2-Dehydro-3-deoxy-D-gluconate [periplasm] | several | - | - | -
2-dehydro-3-deoxy-D-gluconate transport via proton symport, reversible, periplasmatic | 2-Dehydro-3-deoxy-D-gluconate [periplasm] + H+ [periplasm] ⇌ 2-Dehydro-3-deoxy-D-gluconate [cytoplasm] + H+ [cytoplasm] | several | - | - | -
2-Hydroxyphenylacetate diffusion extracellular to periplasm | 2-Hydroxyphenylacetate [extracellular] ⇌ 2-Hydroxyphenylacetate [periplasm] | several | - | - | -
2-Hydroxyphenylacetate transport in via proton symport reversible, periplasmatic | 2-Hydroxyphenylacetate [periplasm] + H+ [periplasm] ⇌ 2-Hydroxyphenylacetate [cytoplasm] + H+ [cytoplasm] | several | - | - | -
(3,4-dihydroxyphenyl)acetate diffusion extracellular to periplasm | (3,4-dihydroxyphenyl)acetate [extracellular] ⇌ (3,4-dihydroxyphenyl)acetate [periplasm] | several | - | - | -
(3,4-dihydroxyphenyl)acetate transport in via proton symport reversible, periplasmatic | (3,4-dihydroxyphenyl)acetate [periplasm] + H+ [periplasm] ⇌ (3,4-dihydroxyphenyl)acetate [cytoplasm] + H+ [cytoplasm] | several | - | - | -
3-Hydroxyphenylacetate diffusion extracellular to periplasm | 3-Hydroxyphenylacetate [extracellular] ⇌ 3-Hydroxyphenylacetate [periplasm] | several | - | - | -
3-Hydroxyphenylacetate transport in via proton symport reversible, periplasmatic | 3-Hydroxyphenylacetate [periplasm] + H+ [periplasm] ⇌ 3-Hydroxyphenylacetate [cytoplasm] + H+ [cytoplasm] | several | - | - | -
4-Aminobutanoate diffusion extracellular to periplasm | 4-Aminobutanoate [extracellular] ⇌ 4-Aminobutanoate [periplasm] | several | - | - | -
Transport of 4-Aminobutyrate  via Proton Symport, Reversible, periplasmatic | 4-Aminobutanoate [periplasm] + H+ [periplasm] ⇌ 4-Aminobutanoate [cytoplasm] + H+ [cytoplasm] | several | - | - | -
4-Amino-5-hydroxymethyl-2-methylpyrimidine diffusion extracellular to periplasm | 4-Amino-5-hydroxymethyl-2-methylpyrimidine [extracellular] ⇌ 4-Amino-5-hydroxymethyl-2-methylpyrimidine [periplasm] | several | - | - | -
Hydroxymethylpyrimidine transport via proton symporter, periplasmatic | 4-Amino-5-hydroxymethyl-2-methylpyrimidine [periplasm] + H+ [periplasm] → 4-Amino-5-hydroxymethyl-2-methylpyrimidine [cytoplasm] + H+ [cytoplasm] | several | - | - | -
5-aminosalicylic acid (Mesalamine) diffusion extracellular to periplasm | 5-Aminosalicylic Acid (Mesalamine) [extracellular] ⇌ 5-Aminosalicylic Acid (Mesalamine) [periplasm] | several | - | - | -
5-aminosalicylic acid permease, periplasmatic | 5-Aminosalicylic Acid (Mesalamine) [periplasm] ⇌ 5-Aminosalicylic Acid (Mesalamine) [cytoplasm] | several | - | - | -
5-Fluorouracil diffusion extracellular to periplasm | 5-Fluorouracil [extracellular] ⇌ 5-Fluorouracil [periplasm] | several | - | - | -
5-Fluorouracil transport via Faciliated Diffusion, periplasmatic | 5-Fluorouracil [periplasm] ⇌ 5-Fluorouracil [cytoplasm] | several | - | - | -
N-Acetyl-5-Aminosalicylic Acid permease, periplasmatic | N-Acetyl-5-Aminosalicylic Acid [cytoplasm] ⇌ N-Acetyl-5-Aminosalicylic Acid [periplasm] | several | - | - | -
N-Acetyl-5-Aminosalicylic Acid diffusion extracellular to periplasm | N-Acetyl-5-Aminosalicylic Acid [extracellular] ⇌ N-Acetyl-5-Aminosalicylic Acid [periplasm] | several | - | - | -
acetoacetate diffusion extracellular to periplasm | Acetoacetate [extracellular] ⇌ Acetoacetate [periplasm] | several | - | - | -
Acetoacetate Transport via Proton Symport, periplasmatic | Acetoacetate [periplasm] + H+ [periplasm] ⇌ Acetoacetate [cytoplasm] + H+ [cytoplasm] | several | - | - | -
N-acetyl-D-glucosamine diffusion extracellular to periplasm | N-acetyl-D-glucosamine [extracellular] ⇌ N-acetyl-D-glucosamine [periplasm] | several | - | - | -
N-Acetyl-D-glucosamine transport via PEP:Pyr PTS, periplasmatic | N-acetyl-D-glucosamine [periplasm] + Phosphoenolpyruvate [cytoplasm] → N-acetyl-D-glucosamine 6-phosphate(2-) [cytoplasm] + Pyruvate [cytoplasm] | several | - | - | -
Transport of Pyruvate Reversible via Proton Symport, periplasmatic | H+ [periplasm] + Pyruvate [periplasm] ⇌ H+ [cytoplasm] + Pyruvate [cytoplasm] | several | - | - | -
N-Acetylisoniazid permease, periplasmatic | N-Acetylisoniazid [cytoplasm] ⇌ N-Acetylisoniazid [periplasm] | several | - | - | -
N-Acetylisoniazid diffusion extracellular to periplasm | N-Acetylisoniazid [extracellular] ⇌ N-Acetylisoniazid [periplasm] | several | - | - | -
acetate diffusion extracellular to periplasm | Acetate [extracellular] ⇌ Acetate [periplasm] | several | - | - | -
acetate transporter, periplasmatic | Acetate [periplasm] ⇌ Acetate [cytoplasm] | several | - | - | -
Adenine diffusion extracellular to periplasm | Adenine [extracellular] ⇌ Adenine [periplasm] | several | - | - | -
Adenosylcobalamin diffusion extracellular to periplasm | Adenosylcobalamin [extracellular] ⇌ Adenosylcobalamin [periplasm] | several | - | - | -
Adenosylcobalamin transport via ABC system, periplasmatic | Adenosylcobalamin [periplasm] + ATP [cytoplasm] + H2O [cytoplasm] → Adenosylcobalamin [cytoplasm] + ADP [cytoplasm] + H+ [cytoplasm] + phosphate [cytoplasm] | several | - | - | -
2-Oxoglutarate diffusion extracellular to periplasm | 2-Oxoglutarate [extracellular] ⇌ 2-Oxoglutarate [periplasm] | several | - | - | -
2-oxoglutarate reversible transport via symport, periplasmatic | 2-Oxoglutarate [periplasm] + H+ [periplasm] ⇌ 2-Oxoglutarate [cytoplasm] + H+ [cytoplasm] | several | - | - | -
L-alanyl-L-aspartate diffusion extracellular to periplasm | L-alanyl-L-aspartate [extracellular] ⇌ L-alanyl-L-aspartate [periplasm] | several | - | - | -
L-alanyl-L-aspartate transport via ABC system, periplasmatic | L-alanyl-L-aspartate [periplasm] + ATP [cytoplasm] + H2O [cytoplasm] → ADP [cytoplasm] + L-alanyl-L-aspartate [cytoplasm] + H+ [cytoplasm] + phosphate [cytoplasm] | several | - | - | -
L-alanyl-L-glutamine diffusion extracellular to periplasm | L-alanyl-L-glutamine [extracellular] ⇌ L-alanyl-L-glutamine [periplasm] | several | - | - | -
L-alanyl-L-glutamine transport via ABC system, periplasmatic | L-alanyl-L-glutamine [periplasm] + ATP [cytoplasm] + H2O [cytoplasm] → ADP [cytoplasm] + L-alanyl-L-glutamine [cytoplasm] + H+ [cytoplasm] + phosphate [cytoplasm] | several | - | - | -
L-alanyl-L-glutamate diffusion extracellular to periplasm | L-alanyl-L-glutamate [extracellular] ⇌ L-alanyl-L-glutamate [periplasm] | several | - | - | -
L-alanyl-L-glutamate transport via ABC system, periplasmatic | L-alanyl-L-glutamate [periplasm] + ATP [cytoplasm] + H2O [cytoplasm] → ADP [cytoplasm] + L-alanyl-L-glutamate [cytoplasm] + H+ [cytoplasm] + phosphate [cytoplasm] | several | - | - | -
L-alanylglycine diffusion extracellular to periplasm | L-alanylglycine [extracellular] ⇌ L-alanylglycine [periplasm] | several | - | - | -
L-alanylglycine transport via ABC system, periplasmatic | L-alanylglycine [periplasm] + ATP [cytoplasm] + H2O [cytoplasm] → ADP [cytoplasm] + L-alanylglycine [cytoplasm] + H+ [cytoplasm] + phosphate [cytoplasm] | several | - | - | -
L-alanyl-L-histidine diffusion extracellular to periplasm | L-alanyl-L-histidine [extracellular] ⇌ L-alanyl-L-histidine [periplasm] | several | - | - | -
L-alanyl-L-histidine transport via ABC system, periplasmatic | L-alanyl-L-histidine [periplasm] + ATP [cytoplasm] + H2O [cytoplasm] → ADP [cytoplasm] + L-alanyl-L-histidine [cytoplasm] + H+ [cytoplasm] + phosphate [cytoplasm] | several | - | - | -
L-alanyl-L-leucine diffusion extracellular to periplasm | L-alanyl-L-leucine [extracellular] ⇌ L-alanyl-L-leucine [periplasm] | several | - | - | -
L-alanyl-L-leucine transport via ABC system, periplasmatic | L-alanyl-L-leucine [periplasm] + ATP [cytoplasm] + H2O [cytoplasm] → ADP [cytoplasm] + L-alanyl-L-leucine [cytoplasm] + H+ [cytoplasm] + phosphate [cytoplasm] | several | - | - | -
L-alanyl-L-threonine diffusion extracellular to periplasm | L-alanyl-L-threonine [extracellular] ⇌ L-alanyl-L-threonine [periplasm] | several | - | - | -
L-alanyl-L-threonine transport via ABC system, periplasmatic | L-alanyl-L-threonine [periplasm] + ATP [cytoplasm] + H2O [cytoplasm] → ADP [cytoplasm] + L-alanyl-L-threonine [cytoplasm] + H+ [cytoplasm] + phosphate [cytoplasm] | several | - | - | -
D-alanine diffusion extracellular to periplasm | D-alanine [extracellular] ⇌ D-alanine [periplasm] | several | - | - | -
D-Alanine Transport via Proton Symport, periplasmatic | D-alanine [periplasm] + H+ [periplasm] ⇌ D-alanine [cytoplasm] + H+ [cytoplasm] | several | - | - | -
L-alanine diffusion extracellular to periplasm | L-alanine [extracellular] ⇌ L-alanine [periplasm] | several | - | - | -
Transport of Alanine via Pat4, periplasmatic | L-alanine [periplasm] ⇌ L-alanine [cytoplasm] | several | - | - | -
L-alanine transport in via proton symport, periplasmatic | L-alanine [periplasm] + H+ [periplasm] → L-alanine [cytoplasm] + H+ [cytoplasm] | several | - | - | -
L-arabinose diffusion extracellular to periplasm | L-arabinose [extracellular] ⇌ L-arabinose [periplasm] | several | - | - | -
L-arabinose transport via ABC system, periplasmatic | L-arabinose [periplasm] + ATP [cytoplasm] + H2O [cytoplasm] → ADP [cytoplasm] + L-arabinose [cytoplasm] + H+ [cytoplasm] + phosphate [cytoplasm] | several | 3.6.3.17 | - | -
Arbutin diffusion extracellular to periplasm | Arbutin [extracellular] ⇌ Arbutin [periplasm] | several | - | - | -
arbutin transport via PEP:Pyr PTS, periplasmatic | Arbutin [periplasm] + Phosphoenolpyruvate [cytoplasm] → Arbutin 6-phosphate [cytoplasm] + Pyruvate [cytoplasm] | several | - | - | -
L-arginine diffusion extracellular to periplasm | L-arginine [extracellular] ⇌ L-arginine [periplasm] | several | - | - | -
Y+Lat2 Utilized Transport, periplasmatic | L-arginine [periplasm] + Ornithine [cytoplasm] ⇌ L-arginine [cytoplasm] + Ornithine [periplasm] | several | - | - | -
ornithine transport via ABC system, periplasmatic | ATP [cytoplasm] + H2O [cytoplasm] + Ornithine [periplasm] → ADP [cytoplasm] + H+ [cytoplasm] + Ornithine [cytoplasm] + phosphate [cytoplasm] | several | 3.6.3.21 | - | -
orntithine reversible transport in via proton symport, periplasmatic | H+ [periplasm] + Ornithine [periplasm] ⇌ H+ [cytoplasm] + Ornithine [cytoplasm] | several | - | - | -
putrescine/ornithine antiporter, periplasmatic | Ornithine [cytoplasm] + Putrescine [periplasm] ⇌ Ornithine [periplasm] + Putrescine [cytoplasm] | several | - | - | -
Ornithine diffusion extracellular to periplasm | Ornithine [extracellular] ⇌ Ornithine [periplasm] | several | - | - | -
L-asparagine diffusion extracellular to periplasm | L-asparagine [extracellular] ⇌ L-asparagine [periplasm] | several | - | - | -
L-asparagine reversible transport via proton symport, periplasmatic | L-asparagine [periplasm] + H+ [periplasm] ⇌ L-asparagine [cytoplasm] + H+ [cytoplasm] | several | - | - | -
arsenite diffusion extracellular to periplasm | arsenite [extracellular] ⇌ arsenite [periplasm] | several | - | - | -
arsenite transport via diffusion, periplasmatic | arsenite [periplasm] ⇌ arsenite [cytoplasm] | several | - | - | -
arsenate diffusion extracellular to periplasm | arsenate [extracellular] ⇌ arsenate [periplasm] | several | - | - | -
Arsenate transport via permease, periplasmatic | arsenate [periplasm] ⇌ arsenate [cytoplasm] | several | - | - | -
L-aspartate diffusion extracellular to periplasm | L-aspartate [extracellular] ⇌ L-aspartate [periplasm] | several | - | - | -
L-aspartate transport via ABC system, periplasmatic | L-aspartate [periplasm] + ATP [cytoplasm] + H2O [cytoplasm] → ADP [cytoplasm] + L-aspartate [cytoplasm] + H+ [cytoplasm] + phosphate [cytoplasm] | several | 3.6.3.21 | - | -
L-aspartate reversible transport via proton symport, periplasmatic | L-aspartate [periplasm] + H+ [periplasm] ⇌ L-aspartate [cytoplasm] + H+ [cytoplasm] | several | - | - | -
Aspartate transport via proton symport (2 H) irreversible, periplasmatic | L-aspartate [periplasm] + 2 H+ [periplasm] → L-aspartate [cytoplasm] + 2 H+ [cytoplasm] | several | - | - | -
(R)-3-hydroxybutyrate diffusion extracellular to periplasm | (R)-3-hydroxybutyrate [extracellular] ⇌ (R)-3-hydroxybutyrate [periplasm] | several | - | - | -
Transport of (R)-3-hydroxybutanoate [extraorganism-cytosol](passive), periplasmatic | (R)-3-hydroxybutyrate [periplasm] ⇌ (R)-3-hydroxybutyrate [cytoplasm] | several | - | - | -
Biotin diffusion extracellular to periplasm | Biotin [extracellular] ⇌ Biotin [periplasm] | several | - | - | -
Biotin uptake via permease (reversible), periplasmatic | Biotin [periplasm] ⇌ Biotin [cytoplasm] | several | - | - | -
butanesulfonate diffusion extracellular to periplasm | butanesulfonate [extracellular] ⇌ butanesulfonate [periplasm] | several | - | - | -
butanesulfonate transport via ABC system, periplasmatic | ATP [cytoplasm] + butanesulfonate [periplasm] + H2O [cytoplasm] → ADP [cytoplasm] + butanesulfonate [cytoplasm] + H+ [cytoplasm] + phosphate [cytoplasm] | several | - | - | -
butyrate diffusion extracellular to periplasm | Butyrate [extracellular] ⇌ Butyrate [periplasm] | several | - | - | -
Butyrate Transport via Proton Symport, Reversible, periplasmatic | Butyrate [periplasm] + H+ [periplasm] ⇌ Butyrate [cytoplasm] + H+ [cytoplasm] | several | - | - | -
Benzamide transport via proton symport, periplasm | Benzamide [periplasm] + H+ [periplasm] ⇌ Benzamide [cytoplasm] + H+ [cytoplasm] | several | - | - | -
beta-glucuronidase reaction product export Benzoate, periplasmatic | benzoate [cytoplasm] → benzoate [periplasm] | several | - | - | -
benzoate diffusion extracellular to periplasm | benzoate [extracellular] ⇌ benzoate [periplasm] | several | - | - | -
calcium(2+) diffusion extracellular to periplasm | calcium(2+) [extracellular] ⇌ calcium(2+) [periplasm] | several | 3.6.3.8 | - | -
Calcium transport via proton antiport, irreversible, periplasmatic | calcium(2+) [periplasm] + H+ [cytoplasm] → calcium(2+) [cytoplasm] + H+ [periplasm] | several | - | - | -
Cob(I)alamin diffusion extracellular to periplasm | Cob(I)alamin [extracellular] ⇌ Cob(I)alamin [periplasm] | several | - | - | -
Cob(1)alamin transport via ABC system, periplasmatic | ATP [cytoplasm] + Cob(I)alamin [periplasm] + H2O [cytoplasm] → ADP [cytoplasm] + Cob(I)alamin [cytoplasm] + H+ [cytoplasm] + phosphate [cytoplasm] | several | 3.6.3.33 | - | -
Cob(II)alamin diffusion extracellular to periplasm | Cob(II)alamin [extracellular] ⇌ Cob(II)alamin [periplasm] | several | - | - | -
Cob(II)alamin transport via ABC system, periplasmatic | ATP [cytoplasm] + Cob(II)alamin [periplasm] + H2O [cytoplasm] → ADP [cytoplasm] + Cob(II)alamin [cytoplasm] + H+ [cytoplasm] + phosphate [cytoplasm] | several | - | - | -
cadmium transport out via ABC system, periplasmatic | ATP [cytoplasm] + Cadmium [cytoplasm] + H2O [cytoplasm] → ADP [cytoplasm] + Cadmium [periplasm] + H+ [cytoplasm] + phosphate [cytoplasm] | several | - | - | -
cadmium transport out via antiport, reversible, periplasmatic | Cadmium [cytoplasm] + H+ [periplasm] + potassium [periplasm] ⇌ Cadmium [periplasm] + H+ [cytoplasm] + potassium [cytoplasm] | several | - | - | -
Cadmium diffusion extracellular to periplasm | Cadmium [extracellular] ⇌ Cadmium [periplasm] | several | - | - | -
potassium transport via uniport reversible (facilitated diffusion), periplasmatic | potassium [periplasm] ⇌ potassium [cytoplasm] | several | - | - | -
potassium proton antiporter irreversible, periplasmatic | H+ [periplasm] + potassium [cytoplasm] → H+ [cytoplasm] + potassium [periplasm] | several | - | - | -
potassium diffusion extracellular to periplasm | potassium [extracellular] ⇌ potassium [periplasm] | several | - | - | -
ZN2t4, periplasmatic | H+ [periplasm] + potassium [periplasm] + Zinc [cytoplasm] ⇌ H+ [cytoplasm] + potassium [cytoplasm] + Zinc [periplasm] | several | - | - | -
Zinc diffusion extracellular to periplasm | Zinc [extracellular] ⇌ Zinc [periplasm] | several | - | - | -
zinc transport via ABC system, periplasmatic | ATP [cytoplasm] + H2O [cytoplasm] + Zinc [periplasm] → ADP [cytoplasm] + H+ [cytoplasm] + phosphate [cytoplasm] + Zinc [cytoplasm] | several | 3.6.3.5 | - | -
L-cysteinylglycine diffusion extracellular to periplasm | L-cysteinylglycine [extracellular] ⇌ L-cysteinylglycine [periplasm] | several | - | - | -
L-cysteinylglycine transport via ABC system, periplasmatic | ATP [cytoplasm] + L-cysteinylglycine [periplasm] + H2O [cytoplasm] → ADP [cytoplasm] + L-cysteinylglycine [cytoplasm] + H+ [cytoplasm] + phosphate [cytoplasm] | several | - | - | -
Choline diffusion extracellular to periplasm | Choline [extracellular] ⇌ Choline [periplasm] | several | - | - | -
choline transport via proton symport, reversible, periplasmatic | Choline [periplasm] + H+ [periplasm] ⇌ Choline [cytoplasm] + H+ [cytoplasm] | several | - | - | -
Citrate diffusion extracellular to periplasm | Citrate [extracellular] ⇌ Citrate [periplasm] | several | - | - | -
citrate transport in via proton symport, periplasmatic | Citrate [periplasm] + H+ [periplasm] → Citrate [cytoplasm] + H+ [cytoplasm] | several | - | - | -
Chloride diffusion extracellular to periplasm | Chloride [extracellular] ⇌ Chloride [periplasm] | several | - | - | -
Major Facilitator(MFS) TCDB:2.A.1.14.6, periplasmatic | Chloride [periplasm] ⇌ Chloride [cytoplasm] | several | - | - | -
carbon dioxide diffusion extracellular to periplasm | CO2 [extracellular] ⇌ CO2 [periplasm] | several | - | - | -
CO2 Transporter via Diffusion, periplasmatic | CO2 [periplasm] ⇌ CO2 [cytoplasm] | several | - | - | -
Co2+ diffusion extracellular to periplasm | Co2+ [extracellular] ⇌ Co2+ [periplasm] | several | - | - | -
cobalt transport in/out via permease (no H+), periplasmatic | Co2+ [cytoplasm] ⇌ Co2+ [periplasm] | several | - | - | -
cytosine diffusion extracellular to periplasm | cytosine [extracellular] ⇌ cytosine [periplasm] | several | - | - | -
cytosine transport in via proton symport, periplasmatic | cytosine [periplasm] + H+ [periplasm] → cytosine [cytoplasm] + H+ [cytoplasm] | several | - | - | -
Cu2+ diffusion extracellular to periplasm | Cu2+ [extracellular] ⇌ Cu2+ [periplasm] | several | - | - | -
Copper transport via ABC system, periplasmatic | ATP [cytoplasm] + Cu2+ [periplasm] + H2O [cytoplasm] → ADP [cytoplasm] + Cu2+ [cytoplasm] + H+ [cytoplasm] + phosphate [cytoplasm] | several | - | - | -
Copper export via ATPase, periplasmatic | ATP [cytoplasm] + Cu2+ [cytoplasm] + H2O [cytoplasm] → ADP [cytoplasm] + Cu2+ [periplasm] + H+ [cytoplasm] + phosphate [cytoplasm] | several | - | - | -
5,6-Dihydro-5-fluorouracil diffusion extracellular to periplasm | 5,6-Dihydro-5-fluorouracil [extracellular] ⇌ 5,6-Dihydro-5-fluorouracil [periplasm] | several | - | - | -
5,6-Dihydro 5-Fluoro Uracil Transport via Faciliated Diffusion, periplasmatic | 5,6-Dihydro-5-fluorouracil [periplasm] ⇌ 5,6-Dihydro-5-fluorouracil [cytoplasm] | several | - | - | -
2-deoxy-D-ribose diffusion extracellular to periplasm | 2-deoxy-D-ribose [extracellular] ⇌ 2-deoxy-D-ribose [periplasm] | several | - | - | -
Deoxyribose transport via ABC system, periplasmatic | ATP [cytoplasm] + 2-deoxy-D-ribose [periplasm] + H2O [cytoplasm] → ADP [cytoplasm] + 2-deoxy-D-ribose [cytoplasm] + H+ [cytoplasm] + phosphate [cytoplasm] | several | - | - | -
etha[c] diffusion extracellular to periplasm | Ethanolamine [extracellular] ⇌ Ethanolamine [periplasm] | several | - | - | -
Ethanolamine transport in via proton symport, periplasmatic | Ethanolamine [periplasm] + H+ [periplasm] → Ethanolamine [cytoplasm] + H+ [cytoplasm] | several | - | - | -
ethanesulfonate diffusion extracellular to periplasm | ethanesulfonate [extracellular] ⇌ ethanesulfonate [periplasm] | several | - | - | -
ethanesulfonate transport via ABC system, periplasmatic | ATP [cytoplasm] + ethanesulfonate [periplasm] + H2O [cytoplasm] → ADP [cytoplasm] + ethanesulfonate [cytoplasm] + H+ [cytoplasm] + phosphate [cytoplasm] | several | - | - | -
5-Fluorocytosine diffusion extracellular to periplasm | 5-Fluorocytosine [extracellular] ⇌ 5-Fluorocytosine [periplasm] | several | - | - | -
5-fluorocytosine transport via Faciliated Diffusion, periplasmatic | 5-Fluorocytosine [periplasm] ⇌ 5-Fluorocytosine [cytoplasm] | several | - | - | -
Fe2+ diffusion extracellular to periplasm | Fe2+ [extracellular] ⇌ Fe2+ [periplasm] | several | - | - | -
iron (II) transport via ABC system, periplasmatic | ATP [cytoplasm] + Fe2+ [periplasm] + H2O [cytoplasm] → ADP [cytoplasm] + Fe2+ [cytoplasm] + H+ [cytoplasm] + phosphate [cytoplasm] | several | - | - | -
Fe3+ diffusion extracellular to periplasm | Fe3+ [extracellular] ⇌ Fe3+ [periplasm] | several | - | - | -
iron (III) transport via ABC system, periplasmatic | ATP [cytoplasm] + Fe3+ [periplasm] + H2O [cytoplasm] → ADP [cytoplasm] + Fe3+ [cytoplasm] + H+ [cytoplasm] + phosphate [cytoplasm] | several | 3.6.3.30 | - | -
iron III transport, periplasmatic | Fe3+ [periplasm] → Fe3+ [cytoplasm] | several | - | - | -
D-Fructose diffusion extracellular to periplasm | D-Fructose [extracellular] ⇌ D-Fructose [periplasm] | several | - | - | -
D-fructose transport via PEP:Pyr PTS, periplasmatic | D-Fructose [periplasm] + Phosphoenolpyruvate [cytoplasm] → D-Fructose 1-phosphate [cytoplasm] + Pyruvate [cytoplasm] | several | - | - | -
Fumarate diffusion extracellular to periplasm | Fumarate [extracellular] ⇌ Fumarate [periplasm] | several | - | - | -
Fumarate transport via proton symport (2 H), periplasmatic | Fumarate [periplasm] + 2 H+ [periplasm] → Fumarate [cytoplasm] + 2 H+ [cytoplasm] | several | - | - | -
fumarate reversible transport via symport, periplasmatic | Fumarate [periplasm] + H+ [periplasm] ⇌ Fumarate [cytoplasm] + H+ [cytoplasm] | several | - | - | -
D-Galactonate diffusion extracellular to periplasm | D-Galactonate [extracellular] ⇌ D-Galactonate [periplasm] | several | - | - | -
D-galactonate transport via proton symport, reversible, periplasmatic | D-Galactonate [periplasm] + H+ [periplasm] ⇌ D-Galactonate [cytoplasm] + H+ [cytoplasm] | several | - | - | -
D-Galactarate diffusion extracellular to periplasm | D-Galactarate [extracellular] ⇌ D-Galactarate [periplasm] | several | - | - | -
galactarate transport in via proton symport, periplasmatic | D-Galactarate [periplasm] + H+ [periplasm] ⇌ D-Galactarate [cytoplasm] + H+ [cytoplasm] | several | - | - | -
galactitol diffusion extracellular to periplasm | galactitol [extracellular] ⇌ galactitol [periplasm] | several | - | - | -
Galactitol transport via PEP:Pyr PTS, periplasmatic | galactitol [periplasm] + Phosphoenolpyruvate [cytoplasm] → Galactitol 1-phosphate [cytoplasm] + Pyruvate [cytoplasm] | several | - | - | -
galacturonate transport in via proton symport, periplasmatic | D-Galacturonate [cytoplasm] + H+ [cytoplasm] ⇌ D-Galacturonate [periplasm] + H+ [periplasm] | several | - | - | -
D-Galacturonate diffusion extracellular to periplasm | D-Galacturonate [extracellular] ⇌ D-Galacturonate [periplasm] | several | - | - | -
D-Galactose diffusion extracellular to periplasm | D-Galactose [extracellular] ⇌ D-Galactose [periplasm] | several | - | - | -
D-galactose transport via ABC system, periplasmatic | ATP [cytoplasm] + D-Galactose [periplasm] + H2O [cytoplasm] → ADP [cytoplasm] + D-Galactose [cytoplasm] + H+ [cytoplasm] + phosphate [cytoplasm] | several | 3.6.3.17 | - | -
D-Glucosamine diffusion extracellular to periplasm | D-Glucosamine [extracellular] ⇌ D-Glucosamine [periplasm] | several | - | - | -
D-glucosamine transport via PEP:Pyr PTS, periplasmatic | D-Glucosamine [periplasm] + Phosphoenolpyruvate [cytoplasm] → D-Glucosamine 6-phosphate [cytoplasm] + Pyruvate [cytoplasm] | several | - | - | -
D-gluconate diffusion extracellular to periplasm | D-gluconate [extracellular] ⇌ D-gluconate [periplasm] | several | - | - | -
D-gluconate transport via proton symport, reversible, periplasmatic | D-gluconate [periplasm] + H+ [periplasm] ⇌ D-gluconate [cytoplasm] + H+ [cytoplasm] | several | - | - | -
D-glucarate(2-) diffusion extracellular to periplasm | D-glucarate(2-) [extracellular] ⇌ D-glucarate(2-) [periplasm] | several | - | - | -
glucarate transport in via proton symport, periplasmatic | D-glucarate(2-) [periplasm] + H+ [periplasm] ⇌ D-glucarate(2-) [cytoplasm] + H+ [cytoplasm] | several | - | - | -
D-glucuronate diffusion extracellular to periplasm | D-glucuronate [extracellular] ⇌ D-glucuronate [periplasm] | several | - | - | -
glucuronate transport in via proton symport, periplasmatic | D-glucuronate [periplasm] + H+ [periplasm] ⇌ D-glucuronate [cytoplasm] + H+ [cytoplasm] | several | - | - | -
D-glucose diffusion extracellular to periplasm | D-glucose [extracellular] ⇌ D-glucose [periplasm] | several | - | - | -
D-glucose transport via ABC system, periplasmatic | ATP [cytoplasm] + D-glucose [periplasm] + H2O [cytoplasm] → ADP [cytoplasm] + D-glucose [cytoplasm] + H+ [cytoplasm] + phosphate [cytoplasm] | several | 3.6.3.17 | - | -
D-glucose transport via PEP:Pyr PTS, periplasmatic | D-glucose [periplasm] + Phosphoenolpyruvate [cytoplasm] → D-Glucose 6-phosphate [cytoplasm] + Pyruvate [cytoplasm] | several | - | - | -
L-glutamate diffusion extracellular to periplasm | L-glutamate [extracellular] ⇌ L-glutamate [periplasm] | several | - | - | -
L-glutamate transport via ABC system, periplasmatic | ATP [cytoplasm] + L-glutamate [periplasm] + H2O [cytoplasm] → ADP [cytoplasm] + L-glutamate [cytoplasm] + H+ [cytoplasm] + phosphate [cytoplasm] | several | 3.6.3.21 | - | -
L-glutamate transport via proton symport, reversible, periplasmatic | L-glutamate [periplasm] + H+ [periplasm] ⇌ L-glutamate [cytoplasm] + H+ [cytoplasm] | several | - | - | -
Major Facilitator (Mfs) Tcdb:2.A.18.6.3, periplasmatic | L-glutamate [periplasm] + Sodium [periplasm] → L-glutamate [cytoplasm] + Sodium [cytoplasm] | several | - | - | -
Glycyl-L-asparagine diffusion extracellular to periplasm | Glycyl-L-asparagine [extracellular] ⇌ Glycyl-L-asparagine [periplasm] | several | - | - | -
Glycyl-L-asparagine transport via ABC system, periplasmatic | ATP [cytoplasm] + Glycyl-L-asparagine [periplasm] + H2O [cytoplasm] → ADP [cytoplasm] + Glycyl-L-asparagine [cytoplasm] + H+ [cytoplasm] + phosphate [cytoplasm] | several | - | - | -
Glycyl-L-aspartate diffusion extracellular to periplasm | Glycyl-L-aspartate [extracellular] ⇌ Glycyl-L-aspartate [periplasm] | several | - | - | -
Glycyl-L-aspartate transport via ABC system, periplasmatic | ATP [cytoplasm] + Glycyl-L-aspartate [periplasm] + H2O [cytoplasm] → ADP [cytoplasm] + Glycyl-L-aspartate [cytoplasm] + H+ [cytoplasm] + phosphate [cytoplasm] | several | - | - | -
glycine betaine diffusion extracellular to periplasm | glycine betaine [extracellular] ⇌ glycine betaine [periplasm] | several | - | - | -
Glycine betaine transport via ABC system, periplasmatic | ATP [cytoplasm] + glycine betaine [periplasm] + H2O [cytoplasm] → ADP [cytoplasm] + glycine betaine [cytoplasm] + H+ [cytoplasm] + phosphate [cytoplasm] | several | - | - | -
Glycerol 3-phosphate diffusion extracellular to periplasm | Glycerol 3-phosphate [extracellular] ⇌ Glycerol 3-phosphate [periplasm] | several | - | - | -
sn-Glycerol 3-phosphate transport via ABC system, periplasmatic | ATP [cytoplasm] + Glycerol 3-phosphate [periplasm] + H2O [cytoplasm] → ADP [cytoplasm] + Glycerol 3-phosphate [cytoplasm] + H+ [cytoplasm] + phosphate [cytoplasm] | several | 3.6.3.20 | - | -
glycerol-3-phosphate transport in via proton symport irreversible, periplasmatic | Glycerol 3-phosphate [periplasm] + H+ [periplasm] → Glycerol 3-phosphate [cytoplasm] + H+ [cytoplasm] | several | - | - | -
Gly-Cys diffusion extracellular to periplasm | Gly-Cys [extracellular] ⇌ Gly-Cys [periplasm] | several | - | - | -
Gly-Cys ABC transporter, periplasmatic | ATP [cytoplasm] + Gly-Cys [periplasm] + H2O [cytoplasm] → ADP [cytoplasm] + Gly-Cys [cytoplasm] + H+ [cytoplasm] + phosphate [cytoplasm] | several | - | - | -
Glycerol diffusion extracellular to periplasm | Glycerol [extracellular] ⇌ Glycerol [periplasm] | several | - | - | -
Glycerol Transport via Channel, periplasmatic | Glycerol [cytoplasm] ⇌ Glycerol [periplasm] | several | - | - | -
Glycyl-L-glutamine diffusion extracellular to periplasm | Glycyl-L-glutamine [extracellular] ⇌ Glycyl-L-glutamine [periplasm] | several | - | - | -
Glycyl-L-glutamine transport via ABC system, periplasmatic | ATP [cytoplasm] + Glycyl-L-glutamine [periplasm] + H2O [cytoplasm] → ADP [cytoplasm] + Glycyl-L-glutamine [cytoplasm] + H+ [cytoplasm] + phosphate [cytoplasm] | several | - | - | -
Glycyl-L-glutamate diffusion extracellular to periplasm | Glycyl-L-glutamate [extracellular] ⇌ Glycyl-L-glutamate [periplasm] | several | - | - | -
Glycyl-L-glutamate transport via ABC system, periplasmatic | ATP [cytoplasm] + Glycyl-L-glutamate [periplasm] + H2O [cytoplasm] → ADP [cytoplasm] + Glycyl-L-glutamate [cytoplasm] + H+ [cytoplasm] + phosphate [cytoplasm] | several | - | - | -
Glycylleucine diffusion extracellular to periplasm | Glycylleucine [extracellular] ⇌ Glycylleucine [periplasm] | several | - | - | -
Transport of Glycylleucine by the Apical Pept1 Amino Acid Transporters, periplasmatic | Glycylleucine [periplasm] + H+ [periplasm] → Glycylleucine [cytoplasm] + H+ [cytoplasm] | several | - | - | -
Glycyl-L-methionine diffusion extracellular to periplasm | Glycyl-L-methionine [extracellular] ⇌ Glycyl-L-methionine [periplasm] | several | - | - | -